# Cardiolipin Biosynthesis CL(i-12:0/i-16:0/i-22:0/25:0) (SMP0443010)

Organism: Homo sapiens
Category: Metabolite Pathway / Metabolic

## Summary
Cardiolipin (CL) is an important component of the inner mitochondrial membrane where it constitutes about 20% of the total lipid composition. It is essential for the optimal function of numerous enzymes that are involved in mitochondrial energy metabolism (Wikipedia). Cardiolipin biosynthesis occurs mainly in the mitochondria, but there also exists an alternative synthesis route for CDP-diacylglycerol that takes place in the endoplasmic reticulum. This second route may supplement this pathway. All membrane-localized enzymes are coloured dark green in the image. First, dihydroxyacetone phosphate (or glycerone phosphate) from glycolysis is used by the cytosolic enzyme glycerol-3-phosphate dehydrogenase [NAD(+)] to synthesize sn-glycerol 3-phosphate. Second, the mitochondrial outer membrane enzyme glycerol-3-phosphate acyltransferase esterifies an acyl-group to the sn-1 position of sn-glycerol 3-phosphate to form 1-acyl-sn-glycerol 3-phosphate (lysophosphatidic acid or LPA). Third, the enzyme 1-acyl-sn-glycerol-3-phosphate acyltransferase converts LPA into phosphatidic acid (PA or 1,2-diacyl-sn-glycerol 3-phosphate) by esterifying an acyl-group to the sn-2 position of the glycerol backbone. PA is then transferred to the inner mitochondrial membrane to continue cardiolipin synthesis. Fourth, magnesium-dependent phosphatidate cytidylyltransferase catalyzes the conversion of PA into CDP-diacylglycerol. Fifth, CDP-diacylglycerol--glycerol-3-phosphate 3-phosphatidyltransferase synthesizes phosphatidylglycerophosphate (PGP). Sixth, phosphatidylglycerophosphatase and protein-tyrosine phosphatase dephosphorylates PGP to form phosphatidylglycerol (PG). Last, cardiolipin synthase catalyzes the synthesis of cardiolipin by transferring a phosphatidyl group from a second CDP-diacylglycerol to PG. It requires a divalent metal cation cofactor.

## References
PMID 16678169, PMID 21173190, PMID 22409430, PMID 16460752, PMID 24549054, PMID 7772607, PMID 14702039, PMID 17974005